One subsystem of The Consensus Genome-Scale Metabolic Model of Yeast (hongzhonglu/digital_cell_course), a genome-scale metabolic model of Saccharomyces cerevisiae S288C: 7 reactions and 10 genes.

- H+ + NADH + phenylacetaldehyde -> 2-phenylethanol + NAD in the mitochondrion. aldehyde dehydrogenase (2-phenylethanol, NAD) (EC 1.1.1.1), encoded by ADH4 or ADH3. PMID 12499363.
- H+ + keto-phenylpyruvate -> carbon dioxide + phenylacetaldehyde in the cytoplasm. phenylpyruvate decarboxylase (EC 4.1.1.43), encoded by ARO10. PMID 12902239. MetaNetX ID curated (PR #220)
- H+ + NADH + phenylacetaldehyde -> 2-phenylethanol + NAD in the cytoplasm. aldehyde dehydrogenase (2-phenylethanol, NAD) (EC 1.1.1.-, 1.1.1.1, 1.1.1.284), encoded by ADH5 or SFA1 or ADH1. PMID 12702265.
- H2O + NAD + phenylacetaldehyde -> 2 H+ + NADH + phenylacetic acid in the cytoplasm. aldehyde dehydrogenase (phenylacetaldehyde, NAD) (EC 1.2.1.3), encoded by ALD3 or ALD2. PMID 8801420.
- H+ + phenylacetic acid -> 4-hydroxyphenyl acetate in the cytoplasm. R06790, no gene assigned. metabolites observed in metabolomics data (PR #156) | MetaNetX ID curated (PR #220)
- acetyl-CoA + [protein]-L-lysine <-> coenzyme A + H+ + [protein]-N(6)-acetyl-L-lysine in the cytoplasm. D-amino-acid N-acetyltransferase HPA3 (DNT) (EC 2.3.1.36) (EC 2.3.1.48) (Histone and other protein acetyltransferase 3), encoded by HPA3. added after new annotation (PR #142)
- acetyl-CoA + D-phenylalanine -> coenzyme A + N-acetyl-D-phenylalanine in the cytoplasm. D-phenylalanine N-acetyltransferase (EC 2.3.1.36), encoded by HPA3 or HPA2. New rxns from databases curation (PR #304)

Genes: ADH5, SFA1, ADH1, ADH4, ADH3, ALD3, ALD2, ARO10, HPA3, HPA2

Subsystem: Phenylalanine metabolism